Glycerophospholipid metabolism in Lachnospiraceae bacterium 10-1
Subsystem of 1235800.0 (lanl/friendlyNets), a genome-scale metabolic model of Lachnospiraceae bacterium 10-1. It holds 5 reactions and 2 genes.
The model file names no subsystems; reactions are grouped by the subsystem or pathway that their identifiers have in BiGG, VMH, KEGG or MetaCyc, so a group may be only a fragment of its pathway.

- Glycerophosphocholine + H2O => Choline + H+ + Glycerol-3-phosphate in the cytosol. sn-Glycero-3-phosphocholine glycerophosphohydrolase (EC 3.1.4.2, 3.1.4.46), encoded by EOS73139.1.
- NADP + Glycerol-3-phosphate <=> Glycerone-phosphate + NADPH + H+ in the cytosol. sn-Glycerol-3-phosphate:NADP+ 2-oxidoreductase (EC 1.1.1.94), encoded by EOS75166.1.
- NAD + Glycerol-3-phosphate <=> NADH + H+ + Glycerone-phosphate in the cytosol. sn-Glycerol-3-phosphate:NAD+ 2-oxidoreductase (EC 1.1.1.8, 1.1.1.94), encoded by EOS75166.1.
- CMP + 2 H+ + Glycerol-3-phosphate => H2O + CDPglycerol in the cytosol. CDPglycerol phosphoglycerohydrolase (EC 3.6.1.16), no gene assigned.
- H2O + Glycerophosphoethanolamine => Aminoethanol + H+ + Glycerol-3-phosphate in the cytosol. sn-Glycero-3-phosphoethanolamine glycerophosphohydrolase (EC 3.1.4.2, 3.1.4.46), encoded by EOS73139.1.